AGORA2 Escherichia coli KTE232: Folate metabolism
Organism: Escherichia coli KTE232
29 reactions and 32 genes.

1. 4-amino-4-deoxychorismate synthase (ADCS), EC 2.6.1.85
   chorismate + L-glutamine → 4-amino-4-deoxychorismate + L-glutamate  (cytosol)
   Genes: 1169365.3.1931_22.peg or 1169365.3.3543_21.peg
   MetaNetX MNXR30623

2. 4-aminobenzoate synthase (ADCL), EC 4.1.3.38
   4-amino-4-deoxychorismate → 4-Aminobenzoate + proton + Pyruvate  (cytosol)
   Genes: 1169365.3.1199.peg
   MetaNetX MNXR467

3. dihydropteroate synthase (DHPS), EC 2.5.1.15
   2-Amino-4-hydroxy-6-hydroxymethyl-7,8-dihydropteridine + 4-Aminobenzoate → Dihydropteroate + Water  (cytosol)
   Genes: (WGQ_RS05920 or WP_000764731.1) or WP_000445231.1
   MetaNetX MNXR1587

4. dihydrofolate synthase (DHFS), EC 6.3.2.12
   ATP + Dihydropteroate + L-glutamate → ADP + 7,8-Dihydrofolate + proton + hydrogenphosphate  (cytosol)
   Genes: 1169365.3.2506_11_19.peg
   MetaNetX MNXR32670

5. dihydrofolate reductase (DHFOR2), EC 1.5.1.3
   7,8-Dihydrofolate + Nicotinamide adenine dinucleotide phosphate ⇌ Folate + Nicotinamide adenine dinucleotide phosphate - reduced  (cytosol)
   Genes: WGQ_RS13790 or (WP_000624375.1 or WGQ_RS21625)
   MetaNetX MNXR2269

6. Dihydrofolate Reductase (DHFR), EC 1.5.1.3
   7,8-Dihydrofolate + proton + Nicotinamide adenine dinucleotide phosphate - reduced ⇌ Nicotinamide adenine dinucleotide phosphate + 5,6,7,8-Tetrahydrofolate  (cytosol)
   Genes: 1169365.3.83_12.peg
   Rhea 15012; KEGG R00939; MetaNetX MNXR97401

7. 5-Formyltetrahydrofolate:L-glutamate N-formiminotransferase (5MTHFGLUNFT)
   5-formyltetrahydrofolate(2-) + L-glutamate ⇌ proton + N-Formyl-L-glutamate + 5,6,7,8-Tetrahydrofolate  (cytosol)
   Genes: WGQ_RS05435 or WP_000004438.1

8. TetrahydrofolateL-glutamate gamma-ligase (ADP-forming) (FPGS_tm), EC 6.3.2.17
   ATP + L-glutamate + 5,6,7,8-Tetrahydrofolate → ADP + proton + hydrogenphosphate + Tetrahydrofolyl-[Glu](2)  (cytosol)
   Genes: 1169365.3.2506_11_19.peg
   MetaNetX MNXR82872

9. Glutamate formiminotransferase (EC 2.1.2.5) @ Glutamate formyltransferase (GLUFORT)
   5-Formiminotetrahydrofolate + L-glutamate ⇌ N-Formimidoyl-L-glutamate + proton + 5,6,7,8-Tetrahydrofolate  (cytosol)
   Genes: WGQ_RS05435 or WP_000004438.1
   MetaNetX MNXR32839

10. Glycine Cleavage System (GLYCL), EC 2.1.2.10
   Glycine + Nicotinamide adenine dinucleotide + 5,6,7,8-Tetrahydrofolate → Carbon dioxide + 5,10-Methylenetetrahydrofolate + Nicotinamide adenine dinucleotide - reduced + Ammonium  (cytosol)
   Genes: WGQ_RS09240 or WP_001028614.1
   MetaNetX MNXR83036

11. methylenetetrahydrofolate reductase NADPH2 (METFR), EC 1.5.1.20
   5-Methyltetrahydrofolate + Nicotinamide adenine dinucleotide phosphate ⇌ 2 proton + 5,10-Methylenetetrahydrofolate + Nicotinamide adenine dinucleotide phosphate - reduced  (cytosol)
   Genes: WP_000007523.1 or WGQ_RS02070
   MetaNetX MNXR3645

12. Methylenetetrahydrofolate Dehydrogenase (NADP) (MTHFD), EC 1.5.1.5
   5,10-Methylenetetrahydrofolate + Nicotinamide adenine dinucleotide phosphate ⇌ 5,10-Methenyltetrahydrofolate + Nicotinamide adenine dinucleotide phosphate - reduced  (cytosol)
   Genes: WGQ_RS18865 and WGQ_RS18865
   Rhea 22815; KEGG R01220; MetaNetX MNXR101749

13. aminomethyltransferase (FOMETR)
   5-formyltetrahydrofolate(2-) + proton ⇌ Water + 5,10-Methenyltetrahydrofolate  (cytosol)
   Genes: WP_001028614.1 or WGQ_RS09240
   MetaNetX MNXR2272

14. Methenyltetrahydrofolate Cyclohydrolase (MTHFC), EC 3.5.4.9
   Water + 5,10-Methenyltetrahydrofolate ⇌ 10-Formyltetrahydrofolate + proton  (cytosol)
   Genes: WGQ_RS18865 and WGQ_RS18865
   Rhea 23703; KEGG R01655; MetaNetX MNXR101748

15. Folylpolyglutamate Synthetase (10Fthf) (FPGS7), EC 6.3.2.17
   10-Formyltetrahydrofolate + ATP + 4 L-glutamate → 10-formyltetrahydrofolate-[Glu](5) + ADP + 3 Water + proton + hydrogenphosphate  (cytosol)
   Genes: WGQ_RS10045 and WGQ_RS10045
   MetaNetX MNXR81305

16. formyltetrahydrofolate deformylase (FTHFD), EC 3.5.1.10
   10-Formyltetrahydrofolate + Water → Formate + proton + 5,6,7,8-Tetrahydrofolate  (cytosol)
   Genes: WP_000555849.1 or WGQ_RS15600
   MetaNetX MNXR2317

17. rxn03005 (THFHL)
   N2-Formyl-N1-(5-phospho-D-ribosyl)glycinamide + 2 proton + 5,6,7,8-Tetrahydrofolate ⇌ N1-(5-Phospho-D-ribosyl)glycinamide + Water + 5,10-Methenyltetrahydrofolate  (cytosol)
   Genes: WGQ_RS09240 or WP_001028614.1

18. dihydropteroate synthase (FOLD3), EC 2.5.1.15
   2-Amino-4-hydroxy-6-hydroxymethyl-7,8-dihydropteridine diphosphate + 4-Aminobenzoate → Dihydropteroate + Diphosphate  (cytosol)
   Genes: 1169365.3.3368.peg
   MetaNetX MNXR69004

19. alkaline phosphatase (Dihydroneopterin) (AKP1), EC 3.1.3.1
   7,8-dihydroneopterin 3-triphosphate(4-) + 3 Water → Dihydroneopterin + 2 proton + 3 hydrogenphosphate  (cytosol)
   Genes: WGQ_RS19545 or WP_001514974.1
   MetaNetX MNXR603

20. dihydroneopterin aldolase (DHNPA), EC 4.1.2.25
   Dihydroneopterin → 2-Amino-4-hydroxy-6-hydroxymethyl-7,8-dihydropteridine + glycolaldehyde  (cytosol)
   Genes: 1169365.3.3243_7.peg
   MetaNetX MNXR1567

21. 2-amino-4-hydroxy-6-hydroxymethyldihydropteridine diphosphokinase (HPPK), EC 2.7.6.3
   2-Amino-4-hydroxy-6-hydroxymethyl-7,8-dihydropteridine + ATP → 2-Amino-4-hydroxy-6-hydroxymethyl-7,8-dihydropteridine diphosphate + AMP + proton  (cytosol)
   Genes: 1169365.3.181.peg
   MetaNetX MNXR55638

22. Meso-diaminopimelate D-dehydrogenase (DAPMDH), EC 1.4.1.16
   meso-2,6-Diaminoheptanedioate + Water + Nicotinamide adenine dinucleotide phosphate ⇌ proton + L-2-Amino-6-oxopimelate + Nicotinamide adenine dinucleotide phosphate - reduced + Ammonium  (cytosol)
   Genes: 1169365.3.3005.peg
   MetaNetX MNXR93769

23. Dihydroneopterin triphosphate pyrophosphatase (DNTPPA), EC 3.6.1.-
   7,8-dihydroneopterin 3-triphosphate(4-) + Water → Dihydroneopterin monophosphate + proton + Diphosphate  (cytosol)
   MetaNetX MNXR1717

24. Dihydroneopterin monophosphate dephosphorylase (DNMPPA), EC 3.6.1.-
   Dihydroneopterin monophosphate + Water → Dihydroneopterin + hydrogenphosphate  (cytosol)
   MetaNetX MNXR1716

25. 5-Formethyltetrahydrofolate Cyclo-Ligase (FTHFCL), EC 6.3.3.2
   5-formyltetrahydrofolate(2-) + ATP → ADP + 5,10-Methenyltetrahydrofolate + hydrogenphosphate  (cytosol)
   Genes: WP_000192742.1 or WGQ_RS07275
   Rhea 10491; KEGG R02301; MetaNetX MNXR99668

26. GTP 7, 8-8, 9-Dihydrolase (r0120), EC 3.5.4.16
   GTP + Water → Formamidopyrimidine nucleoside triphosphate  (cytosol)
   Genes: WGQ_RS10845 or (WGQ_RS03555 or WP_001065695.1)
   MetaNetX MNXR2834

27. Formamidopyrimidine Nucleoside Triphosphate 7, 8-8, 9-Dihydrolase (r0775), EC 3.5.4.16
   Formamidopyrimidine nucleoside triphosphate + Water → 2,5-Diaminopyrimidine nucleoside triphosphate + Formate + proton  (cytosol)
   Genes: WGQ_RS10845 or (WP_001065695.1 or WGQ_RS03555)
   MetaNetX MNXR85297

28. GTP 7, 8-8, 9-Dihydrolase (r0777), EC 3.5.4.16
   2,5-Diaminopyrimidine nucleoside triphosphate → 2,5-Diamino-6-(5-triphosphoryl-3,4-trihydroxy-2-oxopentyl)- amino-4-oxopyrimidine  (cytosol)
   Genes: WGQ_RS10845 or (WP_001065695.1 or WGQ_RS03555)
   MetaNetX MNXR74388

29. 2-Amino-4-Hydroxy-6- (Erythro-1, 2, 3-Trihydroxypropyl) Dihydropteridine Triphosphate 7, 8-8, 9-Dihydrolase (r0708), EC 3.5.4.16
   7,8-dihydroneopterin 3-triphosphate(4-) + Water → 2,5-Diamino-6-(5-triphosphoryl-3,4-trihydroxy-2-oxopentyl)- amino-4-oxopyrimidine  (cytosol)
   Genes: WGQ_RS10845 or (WP_001065695.1 or WGQ_RS03555)
   MetaNetX MNXR74304

Genes: WGQ_RS05435, WP_000004438.1, 1169365.3.1199.peg, 1169365.3.1931_22.peg, 1169365.3.3543_21.peg, WGQ_RS19545, WP_001514974.1, 1169365.3.3005.peg, WGQ_RS13790, WP_000624375.1, WGQ_RS21625, 1169365.3.83_12.peg, 1169365.3.2506_11_19.peg, 1169365.3.3243_7.peg, WGQ_RS05920, WP_000764731.1, WP_000445231.1, 1169365.3.3368.peg, WP_001028614.1, WGQ_RS09240, WGQ_RS10045, WP_000192742.1, WGQ_RS07275, WP_000555849.1, WGQ_RS15600, 1169365.3.181.peg, WP_000007523.1, WGQ_RS02070, WGQ_RS18865, WGQ_RS10845, WGQ_RS03555, WP_001065695.1